One subsystem of genome-scale metabolic model for Pseudomonas aeruginosa PAO1 (medeirosfilho1/Integration-paeruginosa), a genome-scale metabolic model of Pseudomonas aeruginosa PAO1: 1187 reactions and 49 genes (part 1 of 26).

1. D-Arabinose-5-phosphate ketol-isomerase, EC 5.3.1.13
   D-Ribulose5-phosphate <-> D-Arabinose5-phosphate  (cytosol)
   Genes: PA4457
   Note: PROTEIN_ASSOCIATION: PA4457
PROTEIN_CLASS: 5.3.1.13
SOURCE: iMO1056|Opt208964
DGR: -1.46
DGR_ERROR: 0.3
KEGG: R01530
METACYC: DARAB5PISOM-RXN.c
BIGG: A5PISO
IMO1056: A5PISO
KEGG_PATHWAY: null
METACYC_PATHWAY: Biosynthesis|CARBO-BIOSYNTHESIS|CMP-KDO-Biosynthesis|Carbohydrates-Biosynthesis|Cell-Structure-Biosynthesis|KDO-NAGLIPASYN-PWY|LPSSYN-PWY|Lipid-Biosynthesis|Lipopolysaccharide-Biosynthesis|PWY-1269|Polysaccharides-Biosynthesis|SUGAR-NUCLEOTIDES
MODELSEED_PATHWAY: Scenario:KDO2-Lipid A biosynthesis/Arabinose5P and UDP N acetylglucosamine to KDO2 Lipid A;Scenario:KDO2-Lipid A biosynthesis/R

2. sedoheptulose 7-phosphate isomerase, EC 5.3.1.28
   Sedoheptulose7-phosphate <-> D-Glycero-D-manno-heptose7-phosphate  (cytosol)
   Genes: PA4425
   Note: PROTEIN_ASSOCIATION: PA4425
PROTEIN_CLASS: 5.3.1.28
SOURCE: iMO1056|Opt208964
DGR: -0.86
DGR_ERROR: 1.49
KEGG: R05645
METACYC: null
BIGG: null
IMO1056: S7PI
KEGG_PATHWAY: Lipopolysaccharide biosynthesis
METACYC_PATHWAY: null
MODELSEED_PATHWAY: Scenario:LOS core oligosaccharide biosynthesis/Sedoheptulose7P to ADP L glyceromannoheptose
REFERENCES: null

3. D-glycero-D-manno-heptose 7-phosphate kinase, EC 2.7.1.167
   ATP + D-Glycero-D-manno-heptose7-phosphate <-> ADP + D-Glycero-D-manno-heptose1-7-bisphosphate  (cytosol)
   Genes: rfaE [PA4996]
   Note: PROTEIN_ASSOCIATION: RfaE
PROTEIN_CLASS: 2.7.1.167
SOURCE: iMO1056|Opt208964
DGR: -14.03
DGR_ERROR: 0.24
KEGG: R05646
METACYC: null
BIGG: null
IMO1056: GMHEPK
KEGG_PATHWAY: Lipopolysaccharide biosynthesis
METACYC_PATHWAY: null
MODELSEED_PATHWAY: Scenario:LOS core oligosaccharide biosynthesis/Sedoheptulose7P to ADP L glyceromannoheptose
REFERENCES: null

4. D-glycero-D-manno-heptose 1,7-bisphosphate phosphatase, EC 3.1.3.82
   H2O + D-Glycero-D-manno-heptose1-7-bisphosphate -> Phosphate + H+ + D-Glycero-D-manno-heptose1-phosphate  (cytosol)
   Genes: PA0006
   Note: PROTEIN_ASSOCIATION: PA0006
PROTEIN_CLASS: 3.1.3.82|3.1.3.83
SOURCE: iMO1056|Opt208964
DGR: 7.21
DGR_ERROR: 0.74
KEGG: R05647
METACYC: RXN0-4361.c
BIGG: null
IMO1056: GMHEPPA
KEGG_PATHWAY: Lipopolysaccharide biosynthesis
METACYC_PATHWAY: Biosynthesis|CARBO-BIOSYNTHESIS|Carbohydrates-Biosynthesis|PWY0-1241|SUGAR-NUCLEOTIDES
MODELSEED_PATHWAY: Scenario:LOS core oligosaccharide biosynthesis/Sedoheptulose7P to ADP L glyceromannoheptose
REFERENCES: null

5. D-glycero-D-manno-hepose 1-phosphate adenyltransferase, EC 2.7.7.70
   ATP + D-Glycero-D-manno-heptose1-phosphate <-> PPi + ADP-D-glycero-D-manno-heptose  (cytosol)
   Genes: rfaE [PA4996]
   Note: PROTEIN_ASSOCIATION: RfaE
PROTEIN_CLASS: 2.7.1.167
SOURCE: Opt208964
DGR: 1.07
DGR_ERROR: 0.75
KEGG: R05644
METACYC: RXN0-4342.c
BIGG: null
IMO1056: null
KEGG_PATHWAY: Lipopolysaccharide biosynthesis
METACYC_PATHWAY: Biosynthesis|CARBO-BIOSYNTHESIS|Carbohydrates-Biosynthesis|PWY0-1241|SUGAR-NUCLEOTIDES
MODELSEED_PATHWAY: Scenario:LOS core oligosaccharide biosynthesis/Sedoheptulose7P to ADP L glyceromannoheptose
REFERENCES: null

6. ADP-D-glycero-D-manno-heptose 6-epimerase, EC 5.1.3.20
   ADP-D-glycero-D-manno-heptose <-> ADP-L-glycero-D-manno-heptose  (cytosol)
   Genes: rfaD [PA3337]
   Note: PROTEIN_ASSOCIATION: RfaD
PROTEIN_CLASS: 5.1.3.20
SOURCE: Opt208964
DGR: 0
DGR_ERROR: 2
KEGG: R05176
METACYC: 5.1.3.20-RXN.c
BIGG: null
IMO1056: null
KEGG_PATHWAY: Lipopolysaccharide biosynthesis
METACYC_PATHWAY: Biosynthesis|CARBO-BIOSYNTHESIS|Carbohydrates-Biosynthesis|PWY0-1241|SUGAR-NUCLEOTIDES
MODELSEED_PATHWAY: Scenario:LOS core oligosaccharide biosynthesis/Sedoheptulose7P to ADP L glyceromannoheptose
REFERENCES: null

7. Heptosyltransferase II
   ADP-L-glycero-D-manno-heptose + Pseudomonas aeruginosa LPS core precursor 1 + KDO2-lipidA -> ADP + Pseudomonas aeruginosa LPS core precursor 2 + KDO2-lipidA  (cytosol)
   Genes: waaF [PA5012]
   Note: PROTEIN_ASSOCIATION: WaaF
PROTEIN_CLASS: 2.4.-.-
SOURCE: Curation
DGR: null
DGR_ERROR: null
KEGG: null
METACYC: null
BIGG: null
IMO1056: null
KEGG_PATHWAY: null
METACYC_PATHWAY: null
MODELSEED_PATHWAY: null
REFERENCES: null

8. Pseudomonas LPS carbamoyltransferase
   Carbamoylphosphate + Pseudomonas aeruginosa LPS core precursor 2 + KDO2-lipidA -> Phosphate + Pseudomonas aeruginosa LPS core precursor 3 + KDO2-lipidA  (cytosol)
   Genes: PA5005
   Note: PROTEIN_ASSOCIATION: WapO
PROTEIN_CLASS: 2.1.3.-
SOURCE: Curation
DGR: null
DGR_ERROR: null
KEGG: null
METACYC: null
BIGG: null
IMO1056: null
KEGG_PATHWAY: null
METACYC_PATHWAY: null
MODELSEED_PATHWAY: null
REFERENCES: null

9. Pseudomonas LPS carbamoylkinase
   3 ATP + Pseudomonas aeruginosa LPS core precursor 3 + KDO2-lipidA -> 3 ADP + 3 H+ + Pseudomonas aeruginosa LPS core precursor 4 + KDO2-lipidA  (cytosol)
   Genes: (PA5008) or (waaP [PA5009])
   Note: PROTEIN_ASSOCIATION: WaaG
PROTEIN_CLASS: 2.7.1.-
SOURCE: Curation
DGR: null
DGR_ERROR: null
KEGG: null
METACYC: null
BIGG: null
IMO1056: null
KEGG_PATHWAY: null
METACYC_PATHWAY: null
MODELSEED_PATHWAY: null
REFERENCES: null

10. Pseudomonas LPS galactosetransferase
   UDP-galactose + Pseudomonas aeruginosa LPS core precursor 4 + KDO2-lipidA -> UDP + Pseudomonas aeruginosa LPS core precursor 5 + KDO2-lipidA  (cytosol)
   Genes: waaG [PA5010]
   Note: PROTEIN_ASSOCIATION: WaaG
PROTEIN_CLASS: 2.4.1.-
SOURCE: Curation
DGR: null
DGR_ERROR: null
KEGG: null
METACYC: null
BIGG: null
IMO1056: null
KEGG_PATHWAY: null
METACYC_PATHWAY: null
MODELSEED_PATHWAY: null
REFERENCES: null

11. b-D-glucosyltransferase
   UDP-glucose + Pseudomonas aeruginosa LPS core precursor 5 + KDO2-lipidA -> UDP + Pseudomonas aeruginosa LPS core precursor 6 + KDO2-lipidA  (cytosol)
   Genes: PA5004
   Note: PROTEIN_ASSOCIATION: WapH
PROTEIN_CLASS: null
SOURCE: iMO1056
DGR: null
DGR_ERROR: 2
KEGG: null
METACYC: null
BIGG: null
IMO1056: PA_CORE6s
KEGG_PATHWAY: null
METACYC_PATHWAY: null
MODELSEED_PATHWAY: null
REFERENCES: null

12. Pseudomonas LPS alaninetransferase
   Pseudomonas aeruginosa LPS core precursor 6 + KDO2-lipidA + L-Alanyl-tRNA -> Pseudomonas aeruginosa LPS core precursor 7 + KDO2-lipidA + tRNA(Ala)  (cytosol)
   Genes: null
   Note: PROTEIN_ASSOCIATION: null
PROTEIN_CLASS: null
SOURCE: Curation
DGR: null
DGR_ERROR: null
KEGG: null
METACYC: null
BIGG: null
IMO1056: null
KEGG_PATHWAY: null
METACYC_PATHWAY: null
MODELSEED_PATHWAY: null
REFERENCES: null

13. Pseudomonas LPS beta-D-glucose 1,3-transferase
   UDP-glucose + Pseudomonas aeruginosa LPS core precursor 7 + KDO2-lipidA -> UDP + Pseudomonas aeruginosa LPS core + KDO2-lipidA  (cytosol)
   Genes: null
   Note: PROTEIN_ASSOCIATION: null
PROTEIN_CLASS: null
SOURCE: Curation
DGR: null
DGR_ERROR: null
KEGG: null
METACYC: null
BIGG: null
IMO1056: null
KEGG_PATHWAY: null
METACYC_PATHWAY: null
MODELSEED_PATHWAY: null
REFERENCES: null

14. Pseudomonas LPS glucose 1,6-transferase
   UDP-glucose + Pseudomonas aeruginosa LPS core + KDO2-lipidA -> UDP + Pseudomonas aeruginosa LPS core precursor 9 + KDO2-lipidA  (cytosol)
   Genes: null
   Note: PROTEIN_ASSOCIATION: null
PROTEIN_CLASS: null
SOURCE: Curation
DGR: null
DGR_ERROR: null
KEGG: null
METACYC: null
BIGG: null
IMO1056: null
KEGG_PATHWAY: null
METACYC_PATHWAY: null
MODELSEED_PATHWAY: null
REFERENCES: null

15. Pseudomonasaerugionosa LPS L-Rhamnose 1,3-transferase
   dTDP-4-oxo-L-rhamnose + Pseudomonas aeruginosa LPS core precursor 9 + KDO2-lipidA -> H+ + dTDP + Pseudomonas aeruginosa LPS - glycoform2  (cytosol)
   Genes: wapR [PA5000]
   Note: PROTEIN_ASSOCIATION: WapR
PROTEIN_CLASS: 2.4.1.-
SOURCE: Curation
DGR: null
DGR_ERROR: null
KEGG: null
METACYC: null
BIGG: null
IMO1056: null
KEGG_PATHWAY: null
METACYC_PATHWAY: null
MODELSEED_PATHWAY: null
REFERENCES: null

16. Pseudomonasaerugionosa LPS L-Rhamnose 1,6-transferase
   dTDP-4-oxo-L-rhamnose + Pseudomonas aeruginosa LPS core precursor 9 + KDO2-lipidA -> H+ + dTDP + Pseudomonas aeruginosa LPS - glycoform1  (cytosol)
   Genes: migA [PA0705]
   Note: PROTEIN_ASSOCIATION: MigA
PROTEIN_CLASS: 2.4.1.-
SOURCE: Curation
DGR: null
DGR_ERROR: null
KEGG: null
METACYC: null
BIGG: null
IMO1056: null
KEGG_PATHWAY: null
METACYC_PATHWAY: null
MODELSEED_PATHWAY: null
REFERENCES: null

17. Heptosyltransferase I
   ADP-L-glycero-D-manno-heptose + Pseudomonas aeruginosa KDO2-lipidA -> ADP + Pseudomonas aeruginosa LPS core precursor 1 + KDO2-lipidA  (cytosol)
   Genes: waaC [PA5011]
   Note: PROTEIN_ASSOCIATION: WaaC
PROTEIN_CLASS: 2.4.-.-
SOURCE: Curation
DGR: null
DGR_ERROR: null
KEGG: null
METACYC: null
BIGG: null
IMO1056: null
KEGG_PATHWAY: null
METACYC_PATHWAY: null
MODELSEED_PATHWAY: null
REFERENCES: null

18. Heptosyltransferase II||modified Lipid A|GlcNI-C2-C12:0|GlcNI-C3-C10:0|GlcNII-C2prime-C12:0|GlcNII-C3prime-C10:0|no AraN
   ADP-L-glycero-D-manno-heptose + Pseudomonas aeruginosa LPS - glycoform1||modified Lipid A|GlcNI-C2-C12:0|GlcNI-C3-C10:0|GlcNII-C2prime-C12:0|GlcNII-C3prime-C10:0|no AraN -> ADP + Pseudomonas aeruginosa LPS core precursor 8 + KDO2-lipidA||modified Lipid A|GlcNI-C2-C12:0|GlcNI-C3-C10:0|GlcNII-C2prime-C12:0|GlcNII-C3prime-C10:0|no AraN  (cytosol)
   Genes: waaF [PA5012]
   Note: PROTEIN_ASSOCIATION: WaaF
PROTEIN_CLASS: 2.4.-.-
SOURCE: Curation
DGR: null
DGR_ERROR: null
KEGG: null
METACYC: null
BIGG: null
IMO1056: null
KEGG_PATHWAY: null
METACYC_PATHWAY: null
MODELSEED_PATHWAY: null
REFERENCES: null

19. Pseudomonas LPS carbamoyltransferase||modified Lipid A|GlcNI-C2-C12:0|GlcNI-C3-C10:0|GlcNII-C2prime-C12:0|GlcNII-C3prime-C10:0|no AraN
   Carbamoylphosphate + Pseudomonas aeruginosa LPS core precursor 8 + KDO2-lipidA||modified Lipid A|GlcNI-C2-C12:0|GlcNI-C3-C10:0|GlcNII-C2prime-C12:0|GlcNII-C3prime-C10:0|no AraN -> Phosphate + Pseudomonas aeruginosa LPS core precursor 4 + KDO2-lipidA||modified Lipid A|GlcNI-C2-C12:0|GlcNI-C3-C10:0|GlcNII-C2prime-C12:0|GlcNII-C3prime-C10:0|no AraN  (cytosol)
   Genes: PA5005
   Note: PROTEIN_ASSOCIATION: WapO
PROTEIN_CLASS: 2.1.3.-
SOURCE: Curation
DGR: null
DGR_ERROR: null
KEGG: null
METACYC: null
BIGG: null
IMO1056: null
KEGG_PATHWAY: null
METACYC_PATHWAY: null
MODELSEED_PATHWAY: null
REFERENCES: null

20. Pseudomonas LPS carbamoylkinase||modified Lipid A|GlcNI-C2-C12:0|GlcNI-C3-C10:0|GlcNII-C2prime-C12:0|GlcNII-C3prime-C10:0|no AraN
   3 ATP + Pseudomonas aeruginosa LPS core precursor 4 + KDO2-lipidA||modified Lipid A|GlcNI-C2-C12:0|GlcNI-C3-C10:0|GlcNII-C2prime-C12:0|GlcNII-C3prime-C10:0|no AraN -> 3 ADP + 3 H+ + Pseudomonas aeruginosa LPS core precursor 9 + KDO2-lipidA||modified Lipid A|GlcNI-C2-C12:0|GlcNI-C3-C10:0|GlcNII-C2prime-C12:0|GlcNII-C3prime-C10:0|no AraN  (cytosol)
   Genes: (PA5008) or (waaP [PA5009])
   Note: PROTEIN_ASSOCIATION: WaaG
PROTEIN_CLASS: 2.7.1.-
SOURCE: Curation
DGR: null
DGR_ERROR: null
KEGG: null
METACYC: null
BIGG: null
IMO1056: null
KEGG_PATHWAY: null
METACYC_PATHWAY: null
MODELSEED_PATHWAY: null
REFERENCES: null

21. Pseudomonas LPS galactosetransferase||modified Lipid A|GlcNI-C2-C12:0|GlcNI-C3-C10:0|GlcNII-C2prime-C12:0|GlcNII-C3prime-C10:0|no AraN
   UDP-galactose + Pseudomonas aeruginosa LPS core precursor 9 + KDO2-lipidA||modified Lipid A|GlcNI-C2-C12:0|GlcNI-C3-C10:0|GlcNII-C2prime-C12:0|GlcNII-C3prime-C10:0|no AraN -> UDP + Pseudomonas aeruginosa KDO2-lipidA||modified Lipid A|GlcNI-C2-C12:0|GlcNI-C3-C10:0|GlcNII-C2prime-C12:0|GlcNII-C3prime-C10:0|no AraN  (cytosol)
   Genes: waaG [PA5010]
   Note: PROTEIN_ASSOCIATION: WaaG
PROTEIN_CLASS: 2.4.1.-
SOURCE: Curation
DGR: null
DGR_ERROR: null
KEGG: null
METACYC: null
BIGG: null
IMO1056: null
KEGG_PATHWAY: null
METACYC_PATHWAY: null
MODELSEED_PATHWAY: null
REFERENCES: null

22. B-D-glucosyltransferase||modified Lipid A|GlcNI-C2-C12:0|GlcNI-C3-C10:0|GlcNII-C2prime-C12:0|GlcNII-C3prime-C10:0|no AraN
   UDP-glucose + Pseudomonas aeruginosa KDO2-lipidA||modified Lipid A|GlcNI-C2-C12:0|GlcNI-C3-C10:0|GlcNII-C2prime-C12:0|GlcNII-C3prime-C10:0|no AraN -> UDP + Pseudomonas aeruginosa LPS - glycoform2||modified Lipid A|GlcNI-C2-C12:0|GlcNI-C3-C10:0|GlcNII-C2prime-C12:0|GlcNII-C3prime-C10:0|no AraN  (cytosol)
   Genes: PA5004
   Note: PROTEIN_ASSOCIATION: WapH
PROTEIN_CLASS: null
SOURCE: Curation
DGR: null
DGR_ERROR: null
KEGG: null
METACYC: null
BIGG: null
IMO1056: null
KEGG_PATHWAY: null
METACYC_PATHWAY: null
MODELSEED_PATHWAY: null
REFERENCES: null

23. Pseudomonas LPS alaninetransferase||modified Lipid A|GlcNI-C2-C12:0|GlcNI-C3-C10:0|GlcNII-C2prime-C12:0|GlcNII-C3prime-C10:0|no AraN
   L-Alanyl-tRNA + Pseudomonas aeruginosa LPS - glycoform2||modified Lipid A|GlcNI-C2-C12:0|GlcNI-C3-C10:0|GlcNII-C2prime-C12:0|GlcNII-C3prime-C10:0|no AraN -> tRNA(Ala) + Pseudomonas aeruginosa LPS core precursor 2 + KDO2-lipidA||modified Lipid A|GlcNI-C2-C12:0|GlcNI-C3-C10:0|GlcNII-C2prime-C12:0|GlcNII-C3prime-C10:0|no AraN  (cytosol)
   Genes: null
   Note: PROTEIN_ASSOCIATION: null
PROTEIN_CLASS: null
SOURCE: Curation
DGR: null
DGR_ERROR: null
KEGG: null
METACYC: null
BIGG: null
IMO1056: null
KEGG_PATHWAY: null
METACYC_PATHWAY: null
MODELSEED_PATHWAY: null
REFERENCES: null

24. Pseudomonas LPS beta-D-glucose 1,3-transferase||modified Lipid A|GlcNI-C2-C12:0|GlcNI-C3-C10:0|GlcNII-C2prime-C12:0|GlcNII-C3prime-C10:0|no AraN
   UDP-glucose + Pseudomonas aeruginosa LPS core precursor 2 + KDO2-lipidA||modified Lipid A|GlcNI-C2-C12:0|GlcNI-C3-C10:0|GlcNII-C2prime-C12:0|GlcNII-C3prime-C10:0|no AraN -> UDP + Pseudomonas aeruginosa KDO-lipidA||modified Lipid A|GlcNI-C2-C12:0|GlcNI-C3-C10:0|GlcNII-C2prime-C12:0|GlcNII-C3prime-C10:0|no AraN  (cytosol)
   Genes: null
   Note: PROTEIN_ASSOCIATION: null
PROTEIN_CLASS: null
SOURCE: Curation
DGR: null
DGR_ERROR: null
KEGG: null
METACYC: null
BIGG: null
IMO1056: null
KEGG_PATHWAY: null
METACYC_PATHWAY: null
MODELSEED_PATHWAY: null
REFERENCES: null

25. Pseudomonas LPS glucose 1,6-transferase||modified Lipid A|GlcNI-C2-C12:0|GlcNI-C3-C10:0|GlcNII-C2prime-C12:0|GlcNII-C3prime-C10:0|no AraN
   UDP-glucose + Pseudomonas aeruginosa KDO-lipidA||modified Lipid A|GlcNI-C2-C12:0|GlcNI-C3-C10:0|GlcNII-C2prime-C12:0|GlcNII-C3prime-C10:0|no AraN -> UDP + Pseudomonas aeruginosa LPS core precursor 3 + KDO2-lipidA||modified Lipid A|GlcNI-C2-C12:0|GlcNI-C3-C10:0|GlcNII-C2prime-C12:0|GlcNII-C3prime-C10:0|no AraN  (cytosol)
   Genes: null
   Note: PROTEIN_ASSOCIATION: null
PROTEIN_CLASS: null
SOURCE: Curation
DGR: null
DGR_ERROR: null
KEGG: null
METACYC: null
BIGG: null
IMO1056: null
KEGG_PATHWAY: null
METACYC_PATHWAY: null
MODELSEED_PATHWAY: null
REFERENCES: null

26. Pseudomonasaerugionosa LPS L-Rhamnose 1,3-transferase||modified Lipid A|GlcNI-C2-C12:0|GlcNI-C3-C10:0|GlcNII-C2prime-C12:0|GlcNII-C3prime-C10:0|no AraN
   dTDP-4-oxo-L-rhamnose + Pseudomonas aeruginosa LPS core precursor 3 + KDO2-lipidA||modified Lipid A|GlcNI-C2-C12:0|GlcNI-C3-C10:0|GlcNII-C2prime-C12:0|GlcNII-C3prime-C10:0|no AraN -> H+ + dTDP + Pseudomonas aeruginosa LPS core precursor 5 + KDO2-lipidA||modified Lipid A|GlcNI-C2-C12:0|GlcNI-C3-C10:0|GlcNII-C2prime-C12:0|GlcNII-C3prime-C10:0|no AraN  (cytosol)
   Genes: wapR [PA5000]
   Note: PROTEIN_ASSOCIATION: WapR
PROTEIN_CLASS: 2.4.1.-
SOURCE: Curation
DGR: null
DGR_ERROR: null
KEGG: null
METACYC: null
BIGG: null
IMO1056: null
KEGG_PATHWAY: null
METACYC_PATHWAY: null
MODELSEED_PATHWAY: null
REFERENCES: null

27. Pseudomonasaerugionosa LPS L-Rhamnose 1,6-transferase||modified Lipid A|GlcNI-C2-C12:0|GlcNI-C3-C10:0|GlcNII-C2prime-C12:0|GlcNII-C3prime-C10:0|no AraN
   dTDP-4-oxo-L-rhamnose + Pseudomonas aeruginosa LPS core precursor 3 + KDO2-lipidA||modified Lipid A|GlcNI-C2-C12:0|GlcNI-C3-C10:0|GlcNII-C2prime-C12:0|GlcNII-C3prime-C10:0|no AraN -> H+ + dTDP + Pseudomonas aeruginosa LPS core precursor 6 + KDO2-lipidA||modified Lipid A|GlcNI-C2-C12:0|GlcNI-C3-C10:0|GlcNII-C2prime-C12:0|GlcNII-C3prime-C10:0|no AraN  (cytosol)
   Genes: migA [PA0705]
   Note: PROTEIN_ASSOCIATION: MigA
PROTEIN_CLASS: 2.4.1.-
SOURCE: Curation
DGR: null
DGR_ERROR: null
KEGG: null
METACYC: null
BIGG: null
IMO1056: null
KEGG_PATHWAY: null
METACYC_PATHWAY: null
MODELSEED_PATHWAY: null
REFERENCES: null

28. Heptosyltransferase I||modified Lipid A|GlcNI-C2-C12:0|GlcNI-C3-C10:0|GlcNII-C2prime-C12:0|GlcNII-C3prime-C10:0|no AraN
   ADP-L-glycero-D-manno-heptose + Pseudomonas aeruginosa LPS core precursor 1 + KDO2-lipidA||modified Lipid A|GlcNI-C2-C12:0|GlcNI-C3-C10:0|GlcNII-C2prime-C12:0|GlcNII-C3prime-C10:0|no AraN -> ADP + Pseudomonas aeruginosa LPS - glycoform1||modified Lipid A|GlcNI-C2-C12:0|GlcNI-C3-C10:0|GlcNII-C2prime-C12:0|GlcNII-C3prime-C10:0|no AraN  (cytosol)
   Genes: waaC [PA5011]
   Note: PROTEIN_ASSOCIATION: WaaC
PROTEIN_CLASS: 2.4.-.-
SOURCE: Curation
DGR: null
DGR_ERROR: null
KEGG: null
METACYC: null
BIGG: null
IMO1056: null
KEGG_PATHWAY: null
METACYC_PATHWAY: null
MODELSEED_PATHWAY: null
REFERENCES: null

29. Heptosyltransferase II||modified Lipid A|GlcNI-C2-C12:0|GlcNI-C3-C10:0|GlcNII-C2prime-C12:0-secondary-C12:0|GlcNII-C3prime-C10:0|no AraN
   ADP-L-glycero-D-manno-heptose + Pseudomonas aeruginosa LPS - glycoform1||modified Lipid A|GlcNI-C2-C12:0|GlcNI-C3-C10:0|GlcNII-C2prime-C12:0-secondary-C12:0|GlcNII-C3prime-C10:0|no AraN -> ADP + Pseudomonas aeruginosa LPS core precursor 8 + KDO2-lipidA||modified Lipid A|GlcNI-C2-C12:0|GlcNI-C3-C10:0|GlcNII-C2prime-C12:0-secondary-C12:0|GlcNII-C3prime-C10:0|no AraN  (cytosol)
   Genes: waaF [PA5012]
   Note: PROTEIN_ASSOCIATION: WaaF
PROTEIN_CLASS: 2.4.-.-
SOURCE: Curation
DGR: null
DGR_ERROR: null
KEGG: null
METACYC: null
BIGG: null
IMO1056: null
KEGG_PATHWAY: null
METACYC_PATHWAY: null
MODELSEED_PATHWAY: null
REFERENCES: null

30. Pseudomonas LPS carbamoyltransferase||modified Lipid A|GlcNI-C2-C12:0|GlcNI-C3-C10:0|GlcNII-C2prime-C12:0-secondary-C12:0|GlcNII-C3prime-C10:0|no AraN
   Carbamoylphosphate + Pseudomonas aeruginosa LPS core precursor 8 + KDO2-lipidA||modified Lipid A|GlcNI-C2-C12:0|GlcNI-C3-C10:0|GlcNII-C2prime-C12:0-secondary-C12:0|GlcNII-C3prime-C10:0|no AraN -> Phosphate + Pseudomonas aeruginosa LPS core precursor 4 + KDO2-lipidA||modified Lipid A|GlcNI-C2-C12:0|GlcNI-C3-C10:0|GlcNII-C2prime-C12:0-secondary-C12:0|GlcNII-C3prime-C10:0|no AraN  (cytosol)
   Genes: PA5005
   Note: PROTEIN_ASSOCIATION: WapO
PROTEIN_CLASS: 2.1.3.-
SOURCE: Curation
DGR: null
DGR_ERROR: null
KEGG: null
METACYC: null
BIGG: null
IMO1056: null
KEGG_PATHWAY: null
METACYC_PATHWAY: null
MODELSEED_PATHWAY: null
REFERENCES: null

31. Pseudomonas LPS carbamoylkinase||modified Lipid A|GlcNI-C2-C12:0|GlcNI-C3-C10:0|GlcNII-C2prime-C12:0-secondary-C12:0|GlcNII-C3prime-C10:0|no AraN
   3 ATP + Pseudomonas aeruginosa LPS core precursor 4 + KDO2-lipidA||modified Lipid A|GlcNI-C2-C12:0|GlcNI-C3-C10:0|GlcNII-C2prime-C12:0-secondary-C12:0|GlcNII-C3prime-C10:0|no AraN -> 3 ADP + 3 H+ + Pseudomonas aeruginosa LPS core precursor 9 + KDO2-lipidA||modified Lipid A|GlcNI-C2-C12:0|GlcNI-C3-C10:0|GlcNII-C2prime-C12:0-secondary-C12:0|GlcNII-C3prime-C10:0|no AraN  (cytosol)
   Genes: (PA5008) or (waaP [PA5009])
   Note: PROTEIN_ASSOCIATION: WaaG
PROTEIN_CLASS: 2.7.1.-
SOURCE: Curation
DGR: null
DGR_ERROR: null
KEGG: null
METACYC: null
BIGG: null
IMO1056: null
KEGG_PATHWAY: null
METACYC_PATHWAY: null
MODELSEED_PATHWAY: null
REFERENCES: null

32. Pseudomonas LPS galactosetransferase||modified Lipid A|GlcNI-C2-C12:0|GlcNI-C3-C10:0|GlcNII-C2prime-C12:0-secondary-C12:0|GlcNII-C3prime-C10:0|no AraN
   UDP-galactose + Pseudomonas aeruginosa LPS core precursor 9 + KDO2-lipidA||modified Lipid A|GlcNI-C2-C12:0|GlcNI-C3-C10:0|GlcNII-C2prime-C12:0-secondary-C12:0|GlcNII-C3prime-C10:0|no AraN -> UDP + Pseudomonas aeruginosa KDO2-lipidA||modified Lipid A|GlcNI-C2-C12:0|GlcNI-C3-C10:0|GlcNII-C2prime-C12:0-secondary-C12:0|GlcNII-C3prime-C10:0|no AraN  (cytosol)
   Genes: waaG [PA5010]
   Note: PROTEIN_ASSOCIATION: WaaG
PROTEIN_CLASS: 2.4.1.-
SOURCE: Curation
DGR: null
DGR_ERROR: null
KEGG: null
METACYC: null
BIGG: null
IMO1056: null
KEGG_PATHWAY: null
METACYC_PATHWAY: null
MODELSEED_PATHWAY: null
REFERENCES: null

33. B-D-glucosyltransferase||modified Lipid A|GlcNI-C2-C12:0|GlcNI-C3-C10:0|GlcNII-C2prime-C12:0-secondary-C12:0|GlcNII-C3prime-C10:0|no AraN
   UDP-glucose + Pseudomonas aeruginosa KDO2-lipidA||modified Lipid A|GlcNI-C2-C12:0|GlcNI-C3-C10:0|GlcNII-C2prime-C12:0-secondary-C12:0|GlcNII-C3prime-C10:0|no AraN -> UDP + Pseudomonas aeruginosa LPS - glycoform2||modified Lipid A|GlcNI-C2-C12:0|GlcNI-C3-C10:0|GlcNII-C2prime-C12:0-secondary-C12:0|GlcNII-C3prime-C10:0|no AraN  (cytosol)
   Genes: PA5004
   Note: PROTEIN_ASSOCIATION: WapH
PROTEIN_CLASS: null
SOURCE: Curation
DGR: null
DGR_ERROR: null
KEGG: null
METACYC: null
BIGG: null
IMO1056: null
KEGG_PATHWAY: null
METACYC_PATHWAY: null
MODELSEED_PATHWAY: null
REFERENCES: null

34. Pseudomonas LPS alaninetransferase||modified Lipid A|GlcNI-C2-C12:0|GlcNI-C3-C10:0|GlcNII-C2prime-C12:0-secondary-C12:0|GlcNII-C3prime-C10:0|no AraN
   L-Alanyl-tRNA + Pseudomonas aeruginosa LPS - glycoform2||modified Lipid A|GlcNI-C2-C12:0|GlcNI-C3-C10:0|GlcNII-C2prime-C12:0-secondary-C12:0|GlcNII-C3prime-C10:0|no AraN -> tRNA(Ala) + Pseudomonas aeruginosa LPS core precursor 2 + KDO2-lipidA||modified Lipid A|GlcNI-C2-C12:0|GlcNI-C3-C10:0|GlcNII-C2prime-C12:0-secondary-C12:0|GlcNII-C3prime-C10:0|no AraN  (cytosol)
   Genes: null
   Note: PROTEIN_ASSOCIATION: null
PROTEIN_CLASS: null
SOURCE: Curation
DGR: null
DGR_ERROR: null
KEGG: null
METACYC: null
BIGG: null
IMO1056: null
KEGG_PATHWAY: null
METACYC_PATHWAY: null
MODELSEED_PATHWAY: null
REFERENCES: null

35. Pseudomonas LPS beta-D-glucose 1,3-transferase||modified Lipid A|GlcNI-C2-C12:0|GlcNI-C3-C10:0|GlcNII-C2prime-C12:0-secondary-C12:0|GlcNII-C3prime-C10:0|no AraN
   UDP-glucose + Pseudomonas aeruginosa LPS core precursor 2 + KDO2-lipidA||modified Lipid A|GlcNI-C2-C12:0|GlcNI-C3-C10:0|GlcNII-C2prime-C12:0-secondary-C12:0|GlcNII-C3prime-C10:0|no AraN -> UDP + Pseudomonas aeruginosa KDO-lipidA||modified Lipid A|GlcNI-C2-C12:0|GlcNI-C3-C10:0|GlcNII-C2prime-C12:0-secondary-C12:0|GlcNII-C3prime-C10:0|no AraN  (cytosol)
   Genes: null
   Note: PROTEIN_ASSOCIATION: null
PROTEIN_CLASS: null
SOURCE: Curation
DGR: null
DGR_ERROR: null
KEGG: null
METACYC: null
BIGG: null
IMO1056: null
KEGG_PATHWAY: null
METACYC_PATHWAY: null
MODELSEED_PATHWAY: null
REFERENCES: null

36. Pseudomonas LPS glucose 1,6-transferase||modified Lipid A|GlcNI-C2-C12:0|GlcNI-C3-C10:0|GlcNII-C2prime-C12:0-secondary-C12:0|GlcNII-C3prime-C10:0|no AraN
   UDP-glucose + Pseudomonas aeruginosa KDO-lipidA||modified Lipid A|GlcNI-C2-C12:0|GlcNI-C3-C10:0|GlcNII-C2prime-C12:0-secondary-C12:0|GlcNII-C3prime-C10:0|no AraN -> UDP + Pseudomonas aeruginosa LPS core precursor 3 + KDO2-lipidA||modified Lipid A|GlcNI-C2-C12:0|GlcNI-C3-C10:0|GlcNII-C2prime-C12:0-secondary-C12:0|GlcNII-C3prime-C10:0|no AraN  (cytosol)
   Genes: null
   Note: PROTEIN_ASSOCIATION: null
PROTEIN_CLASS: null
SOURCE: Curation
DGR: null
DGR_ERROR: null
KEGG: null
METACYC: null
BIGG: null
IMO1056: null
KEGG_PATHWAY: null
METACYC_PATHWAY: null
MODELSEED_PATHWAY: null
REFERENCES: null

37. Pseudomonasaerugionosa LPS L-Rhamnose 1,3-transferase||modified Lipid A|GlcNI-C2-C12:0|GlcNI-C3-C10:0|GlcNII-C2prime-C12:0-secondary-C12:0|GlcNII-C3prime-C10:0|no AraN
   dTDP-4-oxo-L-rhamnose + Pseudomonas aeruginosa LPS core precursor 3 + KDO2-lipidA||modified Lipid A|GlcNI-C2-C12:0|GlcNI-C3-C10:0|GlcNII-C2prime-C12:0-secondary-C12:0|GlcNII-C3prime-C10:0|no AraN -> H+ + dTDP + Pseudomonas aeruginosa LPS core precursor 5 + KDO2-lipidA||modified Lipid A|GlcNI-C2-C12:0|GlcNI-C3-C10:0|GlcNII-C2prime-C12:0-secondary-C12:0|GlcNII-C3prime-C10:0|no AraN  (cytosol)
   Genes: wapR [PA5000]
   Note: PROTEIN_ASSOCIATION: WapR
PROTEIN_CLASS: 2.4.1.-
SOURCE: Curation
DGR: null
DGR_ERROR: null
KEGG: null
METACYC: null
BIGG: null
IMO1056: null
KEGG_PATHWAY: null
METACYC_PATHWAY: null
MODELSEED_PATHWAY: null
REFERENCES: null

38. Pseudomonasaerugionosa LPS L-Rhamnose 1,6-transferase||modified Lipid A|GlcNI-C2-C12:0|GlcNI-C3-C10:0|GlcNII-C2prime-C12:0-secondary-C12:0|GlcNII-C3prime-C10:0|no AraN
   dTDP-4-oxo-L-rhamnose + Pseudomonas aeruginosa LPS core precursor 3 + KDO2-lipidA||modified Lipid A|GlcNI-C2-C12:0|GlcNI-C3-C10:0|GlcNII-C2prime-C12:0-secondary-C12:0|GlcNII-C3prime-C10:0|no AraN -> H+ + dTDP + Pseudomonas aeruginosa LPS core precursor 6 + KDO2-lipidA||modified Lipid A|GlcNI-C2-C12:0|GlcNI-C3-C10:0|GlcNII-C2prime-C12:0-secondary-C12:0|GlcNII-C3prime-C10:0|no AraN  (cytosol)
   Genes: migA [PA0705]
   Note: PROTEIN_ASSOCIATION: MigA
PROTEIN_CLASS: 2.4.1.-
SOURCE: Curation
DGR: null
DGR_ERROR: null
KEGG: null
METACYC: null
BIGG: null
IMO1056: null
KEGG_PATHWAY: null
METACYC_PATHWAY: null
MODELSEED_PATHWAY: null
REFERENCES: null

39. Heptosyltransferase I||modified Lipid A|GlcNI-C2-C12:0|GlcNI-C3-C10:0|GlcNII-C2prime-C12:0-secondary-C12:0|GlcNII-C3prime-C10:0|no AraN
   ADP-L-glycero-D-manno-heptose + Pseudomonas aeruginosa LPS core precursor 1 + KDO2-lipidA||modified Lipid A|GlcNI-C2-C12:0|GlcNI-C3-C10:0|GlcNII-C2prime-C12:0-secondary-C12:0|GlcNII-C3prime-C10:0|no AraN -> ADP + Pseudomonas aeruginosa LPS - glycoform1||modified Lipid A|GlcNI-C2-C12:0|GlcNI-C3-C10:0|GlcNII-C2prime-C12:0-secondary-C12:0|GlcNII-C3prime-C10:0|no AraN  (cytosol)
   Genes: waaC [PA5011]
   Note: PROTEIN_ASSOCIATION: WaaC
PROTEIN_CLASS: 2.4.-.-
SOURCE: Curation
DGR: null
DGR_ERROR: null
KEGG: null
METACYC: null
BIGG: null
IMO1056: null
KEGG_PATHWAY: null
METACYC_PATHWAY: null
MODELSEED_PATHWAY: null
REFERENCES: null

40. Heptosyltransferase II||modified Lipid A|GlcNI-C2-C12:0|GlcNI-C3-C10:0|GlcNII-C2prime-C12:0-secondary-C12:0(2-OH)|GlcNII-C3prime-C10:0|no AraN
   ADP-L-glycero-D-manno-heptose + Pseudomonas aeruginosa LPS - glycoform1||modified Lipid A|GlcNI-C2-C12:0|GlcNI-C3-C10:0|GlcNII-C2prime-C12:0-secondary-C12:0(2-OH)|GlcNII-C3prime-C10:0|no AraN -> ADP + Pseudomonas aeruginosa LPS core precursor 8 + KDO2-lipidA||modified Lipid A|GlcNI-C2-C12:0|GlcNI-C3-C10:0|GlcNII-C2prime-C12:0-secondary-C12:0(2-OH)|GlcNII-C3prime-C10:0|no AraN  (cytosol)
   Genes: waaF [PA5012]
   Note: PROTEIN_ASSOCIATION: WaaF
PROTEIN_CLASS: 2.4.-.-
SOURCE: Curation
DGR: null
DGR_ERROR: null
KEGG: null
METACYC: null
BIGG: null
IMO1056: null
KEGG_PATHWAY: null
METACYC_PATHWAY: null
MODELSEED_PATHWAY: null
REFERENCES: null

41. Pseudomonas LPS carbamoyltransferase||modified Lipid A|GlcNI-C2-C12:0|GlcNI-C3-C10:0|GlcNII-C2prime-C12:0-secondary-C12:0(2-OH)|GlcNII-C3prime-C10:0|no AraN
   Carbamoylphosphate + Pseudomonas aeruginosa LPS core precursor 8 + KDO2-lipidA||modified Lipid A|GlcNI-C2-C12:0|GlcNI-C3-C10:0|GlcNII-C2prime-C12:0-secondary-C12:0(2-OH)|GlcNII-C3prime-C10:0|no AraN -> Phosphate + Pseudomonas aeruginosa LPS core precursor 4 + KDO2-lipidA||modified Lipid A|GlcNI-C2-C12:0|GlcNI-C3-C10:0|GlcNII-C2prime-C12:0-secondary-C12:0(2-OH)|GlcNII-C3prime-C10:0|no AraN  (cytosol)
   Genes: PA5005
   Note: PROTEIN_ASSOCIATION: WapO
PROTEIN_CLASS: 2.1.3.-
SOURCE: Curation
DGR: null
DGR_ERROR: null
KEGG: null
METACYC: null
BIGG: null
IMO1056: null
KEGG_PATHWAY: null
METACYC_PATHWAY: null
MODELSEED_PATHWAY: null
REFERENCES: null

42. Pseudomonas LPS carbamoylkinase||modified Lipid A|GlcNI-C2-C12:0|GlcNI-C3-C10:0|GlcNII-C2prime-C12:0-secondary-C12:0(2-OH)|GlcNII-C3prime-C10:0|no AraN
   3 ATP + Pseudomonas aeruginosa LPS core precursor 4 + KDO2-lipidA||modified Lipid A|GlcNI-C2-C12:0|GlcNI-C3-C10:0|GlcNII-C2prime-C12:0-secondary-C12:0(2-OH)|GlcNII-C3prime-C10:0|no AraN -> 3 ADP + 3 H+ + Pseudomonas aeruginosa LPS core precursor 9 + KDO2-lipidA||modified Lipid A|GlcNI-C2-C12:0|GlcNI-C3-C10:0|GlcNII-C2prime-C12:0-secondary-C12:0(2-OH)|GlcNII-C3prime-C10:0|no AraN  (cytosol)
   Genes: (PA5008) or (waaP [PA5009])
   Note: PROTEIN_ASSOCIATION: WaaG
PROTEIN_CLASS: 2.7.1.-
SOURCE: Curation
DGR: null
DGR_ERROR: null
KEGG: null
METACYC: null
BIGG: null
IMO1056: null
KEGG_PATHWAY: null
METACYC_PATHWAY: null
MODELSEED_PATHWAY: null
REFERENCES: null

43. Pseudomonas LPS galactosetransferase||modified Lipid A|GlcNI-C2-C12:0|GlcNI-C3-C10:0|GlcNII-C2prime-C12:0-secondary-C12:0(2-OH)|GlcNII-C3prime-C10:0|no AraN
   UDP-galactose + Pseudomonas aeruginosa LPS core precursor 9 + KDO2-lipidA||modified Lipid A|GlcNI-C2-C12:0|GlcNI-C3-C10:0|GlcNII-C2prime-C12:0-secondary-C12:0(2-OH)|GlcNII-C3prime-C10:0|no AraN -> UDP + Pseudomonas aeruginosa KDO2-lipidA||modified Lipid A|GlcNI-C2-C12:0|GlcNI-C3-C10:0|GlcNII-C2prime-C12:0-secondary-C12:0(2-OH)|GlcNII-C3prime-C10:0|no AraN  (cytosol)
   Genes: waaG [PA5010]
   Note: PROTEIN_ASSOCIATION: WaaG
PROTEIN_CLASS: 2.4.1.-
SOURCE: Curation
DGR: null
DGR_ERROR: null
KEGG: null
METACYC: null
BIGG: null
IMO1056: null
KEGG_PATHWAY: null
METACYC_PATHWAY: null
MODELSEED_PATHWAY: null
REFERENCES: null

44. B-D-glucosyltransferase||modified Lipid A|GlcNI-C2-C12:0|GlcNI-C3-C10:0|GlcNII-C2prime-C12:0-secondary-C12:0(2-OH)|GlcNII-C3prime-C10:0|no AraN
   UDP-glucose + Pseudomonas aeruginosa KDO2-lipidA||modified Lipid A|GlcNI-C2-C12:0|GlcNI-C3-C10:0|GlcNII-C2prime-C12:0-secondary-C12:0(2-OH)|GlcNII-C3prime-C10:0|no AraN -> UDP + Pseudomonas aeruginosa LPS - glycoform2||modified Lipid A|GlcNI-C2-C12:0|GlcNI-C3-C10:0|GlcNII-C2prime-C12:0-secondary-C12:0(2-OH)|GlcNII-C3prime-C10:0|no AraN  (cytosol)
   Genes: PA5004
   Note: PROTEIN_ASSOCIATION: WapH
PROTEIN_CLASS: null
SOURCE: Curation
DGR: null
DGR_ERROR: null
KEGG: null
METACYC: null
BIGG: null
IMO1056: null
KEGG_PATHWAY: null
METACYC_PATHWAY: null
MODELSEED_PATHWAY: null
REFERENCES: null

45. Pseudomonas LPS alaninetransferase||modified Lipid A|GlcNI-C2-C12:0|GlcNI-C3-C10:0|GlcNII-C2prime-C12:0-secondary-C12:0(2-OH)|GlcNII-C3prime-C10:0|no AraN
   L-Alanyl-tRNA + Pseudomonas aeruginosa LPS - glycoform2||modified Lipid A|GlcNI-C2-C12:0|GlcNI-C3-C10:0|GlcNII-C2prime-C12:0-secondary-C12:0(2-OH)|GlcNII-C3prime-C10:0|no AraN -> tRNA(Ala) + Pseudomonas aeruginosa LPS core precursor 2 + KDO2-lipidA||modified Lipid A|GlcNI-C2-C12:0|GlcNI-C3-C10:0|GlcNII-C2prime-C12:0-secondary-C12:0(2-OH)|GlcNII-C3prime-C10:0|no AraN  (cytosol)
   Genes: null
   Note: PROTEIN_ASSOCIATION: null
PROTEIN_CLASS: null
SOURCE: Curation
DGR: null
DGR_ERROR: null
KEGG: null
METACYC: null
BIGG: null
IMO1056: null
KEGG_PATHWAY: null
METACYC_PATHWAY: null
MODELSEED_PATHWAY: null
REFERENCES: null

46. Pseudomonas LPS beta-D-glucose 1,3-transferase||modified Lipid A|GlcNI-C2-C12:0|GlcNI-C3-C10:0|GlcNII-C2prime-C12:0-secondary-C12:0(2-OH)|GlcNII-C3prime-C10:0|no AraN
   UDP-glucose + Pseudomonas aeruginosa LPS core precursor 2 + KDO2-lipidA||modified Lipid A|GlcNI-C2-C12:0|GlcNI-C3-C10:0|GlcNII-C2prime-C12:0-secondary-C12:0(2-OH)|GlcNII-C3prime-C10:0|no AraN -> UDP + Pseudomonas aeruginosa KDO-lipidA||modified Lipid A|GlcNI-C2-C12:0|GlcNI-C3-C10:0|GlcNII-C2prime-C12:0-secondary-C12:0(2-OH)|GlcNII-C3prime-C10:0|no AraN  (cytosol)
   Genes: null
   Note: PROTEIN_ASSOCIATION: null
PROTEIN_CLASS: null
SOURCE: Curation
DGR: null
DGR_ERROR: null
KEGG: null
METACYC: null
BIGG: null
IMO1056: null
KEGG_PATHWAY: null
METACYC_PATHWAY: null
MODELSEED_PATHWAY: null
REFERENCES: null

47. Pseudomonas LPS glucose 1,6-transferase||modified Lipid A|GlcNI-C2-C12:0|GlcNI-C3-C10:0|GlcNII-C2prime-C12:0-secondary-C12:0(2-OH)|GlcNII-C3prime-C10:0|no AraN
   UDP-glucose + Pseudomonas aeruginosa KDO-lipidA||modified Lipid A|GlcNI-C2-C12:0|GlcNI-C3-C10:0|GlcNII-C2prime-C12:0-secondary-C12:0(2-OH)|GlcNII-C3prime-C10:0|no AraN -> UDP + Pseudomonas aeruginosa LPS core precursor 3 + KDO2-lipidA||modified Lipid A|GlcNI-C2-C12:0|GlcNI-C3-C10:0|GlcNII-C2prime-C12:0-secondary-C12:0(2-OH)|GlcNII-C3prime-C10:0|no AraN  (cytosol)
   Genes: null
   Note: PROTEIN_ASSOCIATION: null
PROTEIN_CLASS: null
SOURCE: Curation
DGR: null
DGR_ERROR: null
KEGG: null
METACYC: null
BIGG: null
IMO1056: null
KEGG_PATHWAY: null
METACYC_PATHWAY: null
MODELSEED_PATHWAY: null
REFERENCES: null

48. Pseudomonasaerugionosa LPS L-Rhamnose 1,3-transferase||modified Lipid A|GlcNI-C2-C12:0|GlcNI-C3-C10:0|GlcNII-C2prime-C12:0-secondary-C12:0(2-OH)|GlcNII-C3prime-C10:0|no AraN
   dTDP-4-oxo-L-rhamnose + Pseudomonas aeruginosa LPS core precursor 3 + KDO2-lipidA||modified Lipid A|GlcNI-C2-C12:0|GlcNI-C3-C10:0|GlcNII-C2prime-C12:0-secondary-C12:0(2-OH)|GlcNII-C3prime-C10:0|no AraN -> H+ + dTDP + Pseudomonas aeruginosa LPS core precursor 5 + KDO2-lipidA||modified Lipid A|GlcNI-C2-C12:0|GlcNI-C3-C10:0|GlcNII-C2prime-C12:0-secondary-C12:0(2-OH)|GlcNII-C3prime-C10:0|no AraN  (cytosol)
   Genes: wapR [PA5000]
   Note: PROTEIN_ASSOCIATION: WapR
PROTEIN_CLASS: 2.4.1.-
SOURCE: Curation
DGR: null
DGR_ERROR: null
KEGG: null
METACYC: null
BIGG: null
IMO1056: null
KEGG_PATHWAY: null
METACYC_PATHWAY: null
MODELSEED_PATHWAY: null
REFERENCES: null

49. Pseudomonasaerugionosa LPS L-Rhamnose 1,6-transferase||modified Lipid A|GlcNI-C2-C12:0|GlcNI-C3-C10:0|GlcNII-C2prime-C12:0-secondary-C12:0(2-OH)|GlcNII-C3prime-C10:0|no AraN
   dTDP-4-oxo-L-rhamnose + Pseudomonas aeruginosa LPS core precursor 3 + KDO2-lipidA||modified Lipid A|GlcNI-C2-C12:0|GlcNI-C3-C10:0|GlcNII-C2prime-C12:0-secondary-C12:0(2-OH)|GlcNII-C3prime-C10:0|no AraN -> H+ + dTDP + Pseudomonas aeruginosa LPS core precursor 6 + KDO2-lipidA||modified Lipid A|GlcNI-C2-C12:0|GlcNI-C3-C10:0|GlcNII-C2prime-C12:0-secondary-C12:0(2-OH)|GlcNII-C3prime-C10:0|no AraN  (cytosol)
   Genes: migA [PA0705]
   Note: PROTEIN_ASSOCIATION: MigA
PROTEIN_CLASS: 2.4.1.-
SOURCE: Curation
DGR: null
DGR_ERROR: null
KEGG: null
METACYC: null
BIGG: null
IMO1056: null
KEGG_PATHWAY: null
METACYC_PATHWAY: null
MODELSEED_PATHWAY: null
REFERENCES: null

50. Heptosyltransferase I||modified Lipid A|GlcNI-C2-C12:0|GlcNI-C3-C10:0|GlcNII-C2prime-C12:0-secondary-C12:0(2-OH)|GlcNII-C3prime-C10:0|no AraN
   ADP-L-glycero-D-manno-heptose + Pseudomonas aeruginosa LPS core precursor 1 + KDO2-lipidA||modified Lipid A|GlcNI-C2-C12:0|GlcNI-C3-C10:0|GlcNII-C2prime-C12:0-secondary-C12:0(2-OH)|GlcNII-C3prime-C10:0|no AraN -> ADP + Pseudomonas aeruginosa LPS - glycoform1||modified Lipid A|GlcNI-C2-C12:0|GlcNI-C3-C10:0|GlcNII-C2prime-C12:0-secondary-C12:0(2-OH)|GlcNII-C3prime-C10:0|no AraN  (cytosol)
   Genes: waaC [PA5011]
   Note: PROTEIN_ASSOCIATION: WaaC
PROTEIN_CLASS: 2.4.-.-
SOURCE: Curation
DGR: null
DGR_ERROR: null
KEGG: null
METACYC: null
BIGG: null
IMO1056: null
KEGG_PATHWAY: null
METACYC_PATHWAY: null
MODELSEED_PATHWAY: null
REFERENCES: null

51. Heptosyltransferase II||modified Lipid A|GlcNI-C2-C12:0-secondary-C12:0|GlcNI-C3-C10:0|GlcNII-C2prime-C12:0|GlcNII-C3prime-C10:0|no AraN
   ADP-L-glycero-D-manno-heptose + Pseudomonas aeruginosa LPS - glycoform1||modified Lipid A|GlcNI-C2-C12:0-secondary-C12:0|GlcNI-C3-C10:0|GlcNII-C2prime-C12:0|GlcNII-C3prime-C10:0|no AraN -> ADP + Pseudomonas aeruginosa LPS core precursor 8 + KDO2-lipidA||modified Lipid A|GlcNI-C2-C12:0-secondary-C12:0|GlcNI-C3-C10:0|GlcNII-C2prime-C12:0|GlcNII-C3prime-C10:0|no AraN  (cytosol)
   Genes: waaF [PA5012]
   Note: PROTEIN_ASSOCIATION: WaaF
PROTEIN_CLASS: 2.4.-.-
SOURCE: Curation
DGR: null
DGR_ERROR: null
KEGG: null
METACYC: null
BIGG: null
IMO1056: null
KEGG_PATHWAY: null
METACYC_PATHWAY: null
MODELSEED_PATHWAY: null
REFERENCES: null

52. Pseudomonas LPS carbamoyltransferase||modified Lipid A|GlcNI-C2-C12:0-secondary-C12:0|GlcNI-C3-C10:0|GlcNII-C2prime-C12:0|GlcNII-C3prime-C10:0|no AraN
   Carbamoylphosphate + Pseudomonas aeruginosa LPS core precursor 8 + KDO2-lipidA||modified Lipid A|GlcNI-C2-C12:0-secondary-C12:0|GlcNI-C3-C10:0|GlcNII-C2prime-C12:0|GlcNII-C3prime-C10:0|no AraN -> Phosphate + Pseudomonas aeruginosa LPS core precursor 4 + KDO2-lipidA||modified Lipid A|GlcNI-C2-C12:0-secondary-C12:0|GlcNI-C3-C10:0|GlcNII-C2prime-C12:0|GlcNII-C3prime-C10:0|no AraN  (cytosol)
   Genes: PA5005
   Note: PROTEIN_ASSOCIATION: WapO
PROTEIN_CLASS: 2.1.3.-
SOURCE: Curation
DGR: null
DGR_ERROR: null
KEGG: null
METACYC: null
BIGG: null
IMO1056: null
KEGG_PATHWAY: null
METACYC_PATHWAY: null
MODELSEED_PATHWAY: null
REFERENCES: null

53. Pseudomonas LPS carbamoylkinase||modified Lipid A|GlcNI-C2-C12:0-secondary-C12:0|GlcNI-C3-C10:0|GlcNII-C2prime-C12:0|GlcNII-C3prime-C10:0|no AraN
   3 ATP + Pseudomonas aeruginosa LPS core precursor 4 + KDO2-lipidA||modified Lipid A|GlcNI-C2-C12:0-secondary-C12:0|GlcNI-C3-C10:0|GlcNII-C2prime-C12:0|GlcNII-C3prime-C10:0|no AraN -> 3 ADP + 3 H+ + Pseudomonas aeruginosa LPS core precursor 9 + KDO2-lipidA||modified Lipid A|GlcNI-C2-C12:0-secondary-C12:0|GlcNI-C3-C10:0|GlcNII-C2prime-C12:0|GlcNII-C3prime-C10:0|no AraN  (cytosol)
   Genes: (PA5008) or (waaP [PA5009])
   Note: PROTEIN_ASSOCIATION: WaaG
PROTEIN_CLASS: 2.7.1.-
SOURCE: Curation
DGR: null
DGR_ERROR: null
KEGG: null
METACYC: null
BIGG: null
IMO1056: null
KEGG_PATHWAY: null
METACYC_PATHWAY: null
MODELSEED_PATHWAY: null
REFERENCES: null

54. Pseudomonas LPS galactosetransferase||modified Lipid A|GlcNI-C2-C12:0-secondary-C12:0|GlcNI-C3-C10:0|GlcNII-C2prime-C12:0|GlcNII-C3prime-C10:0|no AraN
   UDP-galactose + Pseudomonas aeruginosa LPS core precursor 9 + KDO2-lipidA||modified Lipid A|GlcNI-C2-C12:0-secondary-C12:0|GlcNI-C3-C10:0|GlcNII-C2prime-C12:0|GlcNII-C3prime-C10:0|no AraN -> UDP + Pseudomonas aeruginosa KDO2-lipidA||modified Lipid A|GlcNI-C2-C12:0-secondary-C12:0|GlcNI-C3-C10:0|GlcNII-C2prime-C12:0|GlcNII-C3prime-C10:0|no AraN  (cytosol)
   Genes: waaG [PA5010]
   Note: PROTEIN_ASSOCIATION: WaaG
PROTEIN_CLASS: 2.4.1.-
SOURCE: Curation
DGR: null
DGR_ERROR: null
KEGG: null
METACYC: null
BIGG: null
IMO1056: null
KEGG_PATHWAY: null
METACYC_PATHWAY: null
MODELSEED_PATHWAY: null
REFERENCES: null

Subsystem: Lipopolysaccharide biosynthesis